Phenylalanine, tyrosine and tryptophan biosynthesis in Fusobacterium ulcerans
Subsystem of 861.4 (emmamglass/ProbioticsAndWomensHealth), a genome-scale metabolic model of Fusobacterium ulcerans. It holds 15 reactions and 21 genes.
The model file names no subsystems; reactions are grouped by the subsystem or pathway that their identifiers have in BiGG, VMH, KEGG or MetaCyc, so a group may be only a fragment of its pathway.
Identifiers like fva:FV113G1_16900 are KEGG genes, often of other species, which seem to stand in for this genome's matching genes.

1. L-Arogenate hydro-lyase (decarboxylating) (rxn19253_c), EC 4.2.1.51, 4.2.1.91
   Pretyrosine + H+ => L-Phenylalanine + H2O + CO2  (cytosol)
   Genes: fva:FV113G1_16900 or ipo:Ilyop_1568 or ful:C4N20_04715 or ful:C4N20_13790

2. Shikimate 5-Dehydrogenase (rxn27110_c), EC 1.1.1.25, 1.1.1.282
   Shikimate + NADP <=> 3-Dehydroshikimate + NADPH + H+  (cytosol)
   Genes: ptp:RCA23_c30470 or ful:C4N20_13390 or cap:CLDAP_13020

3. 3-DEHYDROQUINATE-DEHYDRATASE-RXN (rxn30580_c), EC 4.2.1.10
   5-Dehydroquinate <=> H2O + 3-Dehydroshikimate  (cytosol)
   Genes: ful:C4N20_13395

4. L-arogenate:2-oxoglutarate aminotransferase (rxn37694_c), EC 2.6.1.57, 2.6.1.78
   Oxaloacetate + Pretyrosine <=> L-Aspartate + Prephenate  (cytosol)
   Genes: mdv:C5Q96_00430 or ful:C4N20_15410

5. Prephenate Dehydratase (rxn33346_c), EC 4.2.1.51, 4.2.1.91
   Prephenate + H+ => Phenylpyruvate + H2O + CO2  (cytosol)
   Genes: fva:FV113G1_16900 or ipo:Ilyop_1568 or ful:C4N20_04715 or ful:C4N20_13790

6. Prephenate Dehydrogenase (rxn33078_c), EC 1.3.1.12
   NAD + Prephenate => NADH + CO2 + p-hydroxyphenylpyruvate  (cytosol)
   Genes: ful:C4N20_04690

7. ATP:shikimate 3-phosphotransferase (rxn38710_c), EC 2.7.1.71
   ATP + Shikimate <=> 3-phosphoshikimate + ADP + H+  (cytosol)
   Genes: ful:C4N20_14330

8. 3-Phosphoshikimate 1-Carboxyvinyltransferase (rxn33166_c), EC 2.5.1.19
   Phosphoenolpyruvate + 3-phosphoshikimate => 5-O--1-Carboxyvinyl-3-phosphoshikimate + Phosphate  (cytosol)
   Genes: ful:C4N20_04695

9. Chorismate Synthase (rxn32460_c), EC 4.2.3.5
   5-O--1-Carboxyvinyl-3-phosphoshikimate => Phosphate + Chorismate  (cytosol)
   Genes: ful:C4N20_04705

10. Chorismate Mutase (rxn33299_c), EC 5.4.99.5
   Chorismate => Prephenate  (cytosol)
   Genes: ful:C4N20_14095 or ful:C4N20_04715 or ful:C4N20_16340

11. ANS (rxn38043_c), EC 4.1.3.27
   L-Glutamine + Chorismate => Pyruvate + L-Glutamate + H+ + Anthranilate  (cytosol)
   Genes: bxe:Bxe_A0954

12. ANPRT (rxn38274_c), EC 2.4.2.18
   Anthranilate + PRPP => N-5-phosphoribosyl-anthranilate + PPi + H+  (cytosol)
   Genes: daa:AKL17_1428

13. Chorismate Pyruvate-Lyase (Amino-Accepting; Anthranilate-Forming) (rxn32242_c), EC 4.1.3.27
   NH3 + Chorismate => H2O + Pyruvate + H+ + Anthranilate  (cytosol)
   Genes: bxe:Bxe_A0954

14. Dahpsyn-Rxn.N (rxn38069_c), EC 2.5.1.54, 4.1.2.15
   H2O + Phosphoenolpyruvate + D-Erythrose4-phosphate => Phosphate + DAHP  (cytosol)
   Genes: ful:C4N20_04700 or ful:C4N20_08100

15. 3-Dehydroquinate-Synthase-Rxn.D (rxn32559_c), EC 4.2.3.4
   DAHP => 5-Dehydroquinate + Phosphate  (cytosol)
   Genes: ful:C4N20_04710